Pathway: Tryptophan metabolism - Rhodococcus sp. WMMA185
KEGG pathway rhw00380
Organism: Rhodococcus sp. WMMA185 (Prokaryotes > Bacteria > Actinomycetota > Rhodococcus)
Genes are placed on KEGG's reference pathway by orthology. The organism may not use every step.
Class: Metabolism > Amino acid metabolism

Reactions:
  L-Tryptophan => L-Formylkynurenine. L-Tryptophan + Oxygen <=> L-Formylkynurenine (R00678, EC 1.13.11.11). Catalysed by tryptophan 2,3-dioxygenase: BFN03_11940.
  3-Hydroxy-L-kynurenine => 3-Hydroxyanthranilate. 3-Hydroxy-L-kynurenine + H2O <=> 3-Hydroxyanthranilate + L-Alanine (R02668, EC 3.7.1.3). Catalysed by kynureninase: BFN03_11935.
  3-Hydroxyanthranilate => Cinnavalininate. 2 3-Hydroxyanthranilate + 4 Oxygen <=> Cinnavalininate + 2 Superoxide + 2 Hydrogen peroxide + 2 H+ (R02670, EC 1.11.1.21, 1.11.1.6). Catalysed by catalase: BFN03_10835; catalase-peroxidase: BFN03_00965.
  Indole-3-acetaldehyde => Indole-3-acetate. Indole-3-acetaldehyde + NAD+ + H2O <=> Indole-3-acetate + NADH + H+ (R02678, EC 1.2.1.3). Catalysed by aldehyde dehydrogenase (NAD+): BFN03_11920, BFN03_00735.
  (Indol-3-yl)acetamide => Indole-3-acetate. (Indol-3-yl)acetamide + H2O <=> Indole-3-acetate + Ammonia (R03096, EC 3.5.1.4). Catalysed by amidase: BFN03_10315, BFN03_03390, BFN03_17340.
  L-Formylkynurenine => Formylanthranilate. L-Formylkynurenine + H2O <=> Formylanthranilate + L-Alanine (R03936, EC 3.7.1.3). Catalysed by kynureninase: BFN03_11935.
  L-Kynurenine => Anthranilate. L-Kynurenine + H2O <=> Anthranilate + L-Alanine (R00987, EC 3.7.1.3). Catalysed by kynureninase: BFN03_11935.
  2-Oxoadipate => Glutaryl-CoA. 2-Oxoadipate + CoA + NAD+ <=> Glutaryl-CoA + CO2 + NADH + H+ (R01933, EC 1.2.1.-). Catalysed by dihydrolipoyl dehydrogenase: BFN03_13025, BFN03_19060.
  Glutaryl-CoA => Crotonoyl-CoA. Glutaryl-CoA + Electron-transferring flavoprotein <=> Crotonoyl-CoA + Reduced electron-transferring flavoprotein + CO2 (R02488, EC 1.3.8.6). Catalysed by glutaryl-CoA dehydrogenase: BFN03_00390.
  Crotonoyl-CoA => (S)-3-Hydroxybutanoyl-CoA. (S)-3-Hydroxybutanoyl-CoA <=> Crotonoyl-CoA + H2O (R03026, EC 4.2.1.17). Catalysed by enoyl-CoA hydratase: BFN03_11435, BFN03_17005, BFN03_05195.
  Acetoacetyl-CoA => Acetyl-CoA. 2 Acetyl-CoA <=> CoA + Acetoacetyl-CoA (R00238, EC 2.3.1.9). Catalysed by acetyl-CoA C-acetyltransferase: BFN03_14710, BFN03_14730, BFN03_17480, BFN03_15040, BFN03_02075, BFN03_10700, BFN03_00805, BFN03_03375.
  5-Hydroxyindoleacetaldehyde => 5-Hydroxyindoleacetate. 5-Hydroxyindoleacetaldehyde + NAD+ + H2O <=> 5-Hydroxyindoleacetate + H+ + NADH (R04903, EC 1.2.1.3). Catalysed by aldehyde dehydrogenase (NAD+): BFN03_11920, BFN03_00735.
